One subsystem of Lactobacillus animalis strain 381-IL-28 (Tjmoutinho/Lactobacillus), a genome-scale metabolic model of Ligilactobacillus animalis: 8 reactions and 8 genes.
The model file names no subsystems; reactions are grouped by the subsystem or pathway that their identifiers have in BiGG, VMH, KEGG or MetaCyc, so a group may be only a fragment of its pathway.

- H2O + 5-Methylthioadenosine <-> Adenine + 5-Methylthio-D-ribose in the cytosol. Methylthioadenosine methylthioribohydrolase (EC 3.2.2.16, 3.2.2.9), encoded by 1605_._9_._peg_._1560 and 1605_._9_._peg_._1560.
- H2O + S-Adenosyl-homocysteine <-> Adenine + S-Ribosylhomocysteine in the cytosol. S-Adenosyl-L-homocysteine homocysteinylribohydrolase (EC 3.2.2.9), encoded by 1605_._9_._peg_._1560 and 1605_._9_._peg_._1560.
- NAD + 3-Mercaptolactate <-> NADH + H+ + Mercaptopyruvate in the cytosol. 3-Mercaptolactate:NAD+ oxidoreductase (EC 1.1.1.27), encoded by 1605_._9_._peg_._1391 or 1605_._9_._peg_._1428.
- Succinyl-CoA + L-Homoserine -> CoA + O-Succinyl-L-homoserine in the cytosol. Succinyl-CoA:L-homoserine O-succinyltransferase (EC 2.3.1.46), encoded by 1605_._9_._peg_._209.
- S-Adenosyl-L-methionine + Homocysteine -> S-Adenosyl-homocysteine + L-Methionine + H+ in the cytosol. S-Adenosyl-L-methionine:L-homocysteine S-methyltransferase (EC 2.1.1.10), encoded by 1605_._9_._peg_._676.
- H2O + ATP + L-Methionine -> Phosphate + PPi + S-Adenosyl-L-methionine + H+ in the cytosol. ATP:L-methionine S-adenosyltransferase (EC 2.5.1.6), encoded by 1605_._9_._peg_._1404.
- H2S + O-Acetyl-L-serine -> Acetate + L-Cysteine in the cytosol. O3-acetyl-L-serine:hydrogen-sulfide 2-amino-2-carboxyethyltransferase (EC 2.5.1.47, 2.5.1.65), encoded by 1605_._9_._peg_._208.
- H2O + L-Cysteine -> NH3 + Pyruvate + H+ + H2S in the cytosol. L-Cysteine hydrogen-sulfide-lyase (deaminating; pyruvate-forming) (EC 4.1.99.1, 4.4.1.1, 4.4.1.28), encoded by 1605_._9_._peg_._688.

Genes: 1605_._9_._peg_._1560, 1605_._9_._peg_._676, 1605_._9_._peg_._208, 1605_._9_._peg_._688, 1605_._9_._peg_._1404, 1605_._9_._peg_._1391, 1605_._9_._peg_._1428, 1605_._9_._peg_._209

Subsystem: Cysteine and methionine metabolism